AGORA2 Streptococcus agalactiae GD201008 001: Reactions with no subsystem
Organism: Streptococcus agalactiae GD201008 001
14 reactions and 19 genes.

- ADP [cytosol] + 4 H+ [extracellular space] + phosphate [cytosol] -> ATP [cytosol] + H2O [cytosol] + 3 H+ [cytosol]. ATP synthase (four protons for one ATP) (EC 3.6.3.14), encoded by A964_RS04595 and (WP_000068054.1 or A964_RS04605) and A964_RS04585 and unknown gene and A964_RS04590 and A964_RS04600 and unknown genes.
- 2 H+ [cytosol] + 0.5 O2 [cytosol] + Ubiquinol-8 [cytosol] -> H2O [cytosol] + 2 H+ [extracellular space] + Ubiquinone-8 [cytosol]. cytochrome oxidase bd (ubiquinol-8: 2 protons) (EC 1.10.3.14), encoded by 1203670.3.1637.peg or 1203670.3.1638.peg.
- H+ + NADH + Riboflavin -> NAD+ + Reduced riboflavin in the cytosol. flavin reductase (NAD) (EC 1.5.1.36, 1.5.1.41), encoded by A964_RS02950.
- Reduced ferredoxin + NADP+ <-> Oxidized ferredoxin + H+ + NADPH in the cytosol. ferredoxin oxidoreductase (EC 1.18.1.2), encoded by WP_001044158.1.
- Hydrogen [cytosol] + 2 H+ [cytosol] + Ubiquinone-8 [cytosol] -> 2 H+ [extracellular space] + Ubiquinol-8 [cytosol]. hydrogenase (ubiquinone-8: 2 protons) (EC 1.12.99.6), encoded by unknown genes and (WP_000151500.1 or A964_RS08440) and unknown genes.
- H+ + NADH + Ubiquinone-8 -> NAD+ + Ubiquinol-8 in the cytosol. NADH dehydrogenase (ubiquinone-8 ) (EC 1.6.5.3), encoded by QOR44_RS02615 or A964_RS04070 or WP_000659009.1 or A964_RS08445.
- 4.5 H+ [cytosol] + NADH [cytosol] + Ubiquinone-8 [cytosol] -> 3.5 H+ [extracellular space] + NAD+ [cytosol] + Ubiquinol-8 [cytosol]. NADH dehydrogenase (ubiquinone-8 & 3.5 protons) (EC 1.6.5.3), encoded by nox or WP_000137253.1.
- 2-Demethylmenaquinone 8 [cytosol] + 3.8 H+ [cytosol] + NADH [cytosol] -> 2-Demethylmenaquinol 8 [cytosol] + 2.8 H+ [extracellular space] + NAD+ [cytosol]. NADH dehydrogenase (demethylmenaquinone-8 & 2.8 protons) (EC 1.6.5.3), encoded by nox or WP_000137253.1.
- 2-Demethylmenaquinone 8 + H+ + NADH -> 2-Demethylmenaquinol 8 + NAD+ in the cytosol. NADH dehydrogenase (demethylmenaquinone-8 & 0 protons) (EC 1.6.5.3), encoded by QOR44_RS02615 or A964_RS04070 or WP_000659009.1 or A964_RS08445.
- Glycerol 3-phosphate + Chinone <-> Dihydroxyacetone phosphate + Hydroquinone in the cytosol. sn-glycerol 3-phosphate:quinone oxidoreductase, encoded by WP_000166104.1.
- 2 H+ [cytosol] + Menaquinol 8 [cytosol] + 0.5 O2 [cytosol] -> H2O [cytosol] + 2 H+ [extracellular space] + Menaquinone 8 [cytosol]. cytochrome oxidase bd (menaquinol-8: 2 protons) (EC 1.10.3.12), encoded by 1203670.3.1637.peg or 1203670.3.1638.peg.
- H+ + Menaquinone 8 + NADH -> Menaquinol 8 + NAD+ in the cytosol. NADH dehydrogenase (menaquinone-8 & 0 protons) (EC 1.6.5.3), encoded by QOR44_RS02615 or A964_RS08445 or WP_000659009.1 or A964_RS04070.
- 3 H+ [cytosol] + Menaquinone 8 [cytosol] + NADH [cytosol] -> 2 H+ [extracellular space] + Menaquinol 8 [cytosol] + NAD+ [cytosol]. NADH dehydrogenase (menaquinone-8 & 2 protons) (EC 1.6.5.3), encoded by WP_000137253.1 or nox.
- 0.0079397 10-Formyltetrahydrofolate + 0.0079397 2-Demethylmenaquinone 8 + 0.0079397 5-Methyltetrahydrofolate + 0.0079397 acyl carrier protein + 0.0018061 Peptidoglycan polymer (n subunits) + 0.0079397 Adenosylcobalamin + 0.0018061 Anteisoheptadecanoyllipoteichoic acid (n=24), linked, unsubstituted + 0.0018061 Anteisoheptadecanoyllipoteichoic acid (n=24), linked, N-acetyl-D-glucosamine + 0.0018061 Anteisoheptadecanoyllipoteichoic acid (n=24), linked, D-alanine substituted + 0.0018061 Anteisoheptadecanoyllipoteichoic acid (n=24), linked, glucose substituted + 0.26756 L-alanine + 0.0079397 S-Adenosyl-L-methionine + 0.1934 L-arginine + 0.14833 L-asparagine + 0.14833 L-aspartate + 41.2914 ATP + 0.0079397 calcium(2+) + 0.0079397 Chloride + 0.0085871 cardiolipin (tetraoctadecanoyl, n-C18:0) + 0.0085871 cardiolipin (14-methyl-hexadecanoyl, anteiso-C17) + 0.0085871 cardiolipin (15-methyl-hexadecanoyl, iso-C17) + 0.0079397 CoA + 0.0079397 Co2+ + 0.026124 CTP + 0.0079397 Cu2+ + 0.056954 L-cysteine + 0.017309 dATP + 0.0095683 dCTP + 0.0095683 dGTP + DNA replication + 0.017309 dTTP + 0.0079397 FAD + 0.0079397 Fe2+ + 0.0079397 Fe3+ + 0.261 L-glutamine + 0.261 L-glutamate + 0.40933 Glycine + 0.0018061 glycerol teichoic acid (n=45), linked, unsubstituted + 0.0018061 glycerol teichoic acid (n=45), linked, D-ala substituted + 0.0018061 glycerol teichoic acid (n=45), linked, glucose substituted + 0.0079397 Reduced glutathione + 0.042403 GTP + 41.257 H+ + 0.081948 L-histidine + 0.0018061 Isoheptadecanoyllipoteichoic acid (n=24), linked, unsubstituted + 0.0018061 Isoheptadecanoyllipoteichoic acid (n=24), linked, N-acetyl-D-glucosamine + 0.0018061 Isoheptadecanoyllipoteichoic acid (n=24), linked, D-alanine substituted + 0.0018061 Isoheptadecanoyllipoteichoic acid (n=24), linked, glucose substituted + 0.27043 L-isoleucine + 0.0079397 potassium + 0.34746 L-leucine + 0.3237 L-lysine + 0.1135 L-methionine + 0.0079397 magnesium + 0.0079397 Mn2+ + 0.0079397 Menaquinone 8 + 0.0079397 NAD+ + 0.0079397 NADP+ + 0.0085871 phosphatidylethanolamine (dioctadecanoyl, n-C18:0) + 0.0085871 Phosphatidylethanolamine (14-methyl-hexadecanoyl, anteiso-C17) + 0.0085871 Phosphatidylethanolamine (15-methyl-hexadecanoyl, iso-C17) + 0.0085871 Phosphatidylglycerol (dioctadecanoyl, n-C18:0) + 0.0085871 Phosphatidylglycerol (14-methyl-hexadecanoyl, anteiso-C17) + 0.0085871 Phosphatidylglycerol (15-methyl-hexadecanoyl, iso-C17) + 0.17619 L-phenylalanine + 0.0079397 Protoheme + 0.16103 L-proline + Protein biosynthesis + 0.0079397 Putrescine + 0.0079397 Pyridoxal 5-phosphate + 0.0079397 Ubiquinone-8 + 0.0079397 Riboflavin + RNA transcription + 0.21675 L-serine + 0.0079397 Siroheme + 0.0079397 sulfate + 0.0079397 Spermidine + 0.0018061 Stearoyllipoteichoic acid (n=24), linked, unsubstituted + 0.0018061 Stearoyllipoteichoic acid (n=24), linked, N-acetyl-D-glucosamine + 0.0018061 Stearoyllipoteichoic acid (n=24), linked, D-alanine substituted + 0.0018061 Stearoyllipoteichoic acid (n=24), linked, glucose substituted + 0.0018061 minor teichoic acid (acetylgalactosamine glucose phosphate, n=30) + 0.0079397 5,6,7,8-Tetrahydrofolate + 0.0079397 Thiamine diphosphate + 0.18684 L-threonine + 0.054496 L-tryptophan + 0.11104 L-tyrosine + 0.0018061 Undecaprenyl diphosphate + 0.028225 UTP + 0.30772 L-valine + 0.0079397 Zinc -> 0.0072242 Peptidoglycan polymer (n-1 subunits) + 41.257 ADP + 0.0079397 apoprotein + Produced biomass + 0.0079397 Cobinamide + 0.0079397 5,6-Dimethylbenzimidazole + 45.354 H2O + 41.2491 phosphate + 0.1849 Diphosphate in the cytosol. bio1, no gene assigned.

Genes: A964_RS04595, WP_000068054.1, A964_RS04605, A964_RS04585, A964_RS04590, A964_RS04600, 1203670.3.1637.peg, 1203670.3.1638.peg, A964_RS02950, WP_001044158.1, WP_000151500.1, A964_RS08440, QOR44_RS02615, A964_RS08445, WP_000659009.1, A964_RS04070, nox, WP_000137253.1, WP_000166104.1